Common Pathway For Synthesis of Aromatic Compounds (DAHP synthase to chorismate) in Mycobacterium tuberculosis H37Rv
Subsystem of Mycobacterium tuberculosis H37Rv SEED model (ModelSEED/ProjectNotebooks), a genome-scale metabolic model of Mycobacterium tuberculosis H37Rv. It holds 7 reactions and 8 genes.

reaction | equation | compartment | EC | gene rule | PMID
rxn01740: Shikimate:NADP+ 5-oxidoreductase | NADP + Shikimate <=> NADPH + H+ + 3-Dehydroshikimate | cytosol | 1.1.1.25 | peg.2554 | -
rxn01332: Phosphoenolpyruvate:D-erythrose-4-phosphate | H2O + Phosphoenolpyruvate + D-Erythrose4-phosphate => Phosphate + H+ + DAHP | cytosol | 2.5.1.54 | (peg.2180) or (peg.949) | -
rxn02212: 2-Dehydro-3-deoxy-D-arabino-heptonate 7-phosphate phosphate-lyase | DAHP => Phosphate + H+ + 5-Dehydroquinate | cytosol | 4.2.3.4 | peg.2540 | -
rxn02213: 3-Dehydroquinate hydro-lyase | 5-Dehydroquinate => H2O + 3-Dehydroshikimate | cytosol | 4.2.1.10 | peg.2539 | -
rxn01739: ATP:shikimate 3-phosphotransferase | ATP + Shikimate <=> ADP + 3-phosphoshikimate | cytosol | 2.7.1.71 | peg.2541 | -
rxn02476: Phosphoenolpyruvate:3-phosphoshikimate | Phosphoenolpyruvate + 3-phosphoshikimate <=> Phosphate + H+ + 5-O--1-Carboxyvinyl-3-phosphoshikimate | cytosol | 2.5.1.19 | peg.3230 | -
rxn01255: 5-O-(1-Carboxyvinyl)-3-phosphoshikimate phosphate-lyase | 5-O--1-Carboxyvinyl-3-phosphoshikimate => Phosphate + H+ + Chorismate | cytosol | 4.2.3.5 | peg.2542 | -